Isoleucine degradation in Mus musculus
Subsystem of mitoMAP (StochasticBiology/MROs), a genome-scale metabolic model of Mus musculus. It holds 6 reactions and 13 genes.

- 2-Oxoglutarate + L-Isoleucine <=> L-Glutamate + (S)-3-Methyl-2-oxopentanoic acid in the mitochondrion. ILETAm L-Isoleucine + 2-Oxoglutarate --> (S)-3-Methyl-2-oxopentanoicacid + L-Glutamate (EC 2.6.1.42), encoded by Bcat2 or ENSG00000105552.
- NAD + CoA + (S)-3-Methyl-2-oxopentanoic acid => NADH + CO2 + 2-Methylbutanoyl-CoA in the mitochondrion. OIVD3m NAD+ + CoA + (S)-3-Methyl-2-oxopentanoicacid -> NADH + CO2 + (S)-2-Methylbutanoyl-CoA (EC 1.2.4.4, 2.3.1.168, 1.8.1.4), encoded by (Bckdha and Bckdhb and Dbt and Dld) or (Bckdha and Bckdhb and Dbt and Dld).
- 2-Methylbutanoyl-CoA + Ubiquinone => 2-Methylbut-2-enoyl-CoA + Ubiquinol in the mitochondrion. r0603 (S)-2-Methylbutanoyl-CoA + Q --> 2-Methylbut-2-enoyl-CoA + QH2 (EC 1.3.8.1), encoded by Acads or Acads.
- H2O + 2-Methylbut-2-enoyl-CoA => (2S,3S)-3-Hydroxy-2-methylbutanoyl-CoA in the mitochondrion. ECOAH9m 2-Methylbut-2-enoyl-CoA + H2O --> (2S,3S)-3-Hydroxy-2-methylbutanoyl-CoA (EC 4.2.1.17), encoded by Echs1 or ENSG00000127884.
- NAD + (2S,3S)-3-Hydroxy-2-methylbutanoyl-CoA <=> H + NADH + 2-Methylacetoacetyl-CoA in the mitochondrion. HACD9m (2S,3S)-3-Hydroxy-2-methylbutanoyl-CoA + NAD+ --> 2-Methylacetoacetyl-CoA + NADH + H+ (EC 1.1.1.35), encoded by Hadh or ENSG00000138796.
- CoA + 2-Methylacetoacetyl-CoA => Acetyl-CoA + Propanoyl-CoA in the mitochondrion. ACACT10m CoA + 2-Methylacetoacetyl-CoA --> Propanoyl-CoA + Acetyl-CoA (EC 2.3.1.16), encoded by Acaa2 or ENSG00000167315.